One subsystem of metaCycRxns (SysBioChalmers/RAVEN), a genome-scale metabolic model of an organism or community that the file does not name: 7 reactions.

reaction | equation | compartment | EC | gene rule | PMID
GDP-D-mannose:NAD+ 6-oxidoreductase | GDP-mannose + 2 NAD + H2O -> GDP-D-mannuronate + 2 NADH + 3 H+ | several | 1.1.1.132 | - | -
TRANS-RXN-270 | -> | several | - | - | -
GDP-D-mannuronate:alginate D-mannuronyltransferase | n CPD-1828 -> Poly-beta-D-Mannuronate + n GDP + n PROTON | several | 2.4.1.33 | - | -
RXN-9839 | Poly-beta-D-Mannuronate -> (alginate)n | several | 5.1.3.37 | - | -
RXN-16462 | (alginate)n + n Acetylated-Acetyl-Acceptors -> Acetylated-Alginate + n Non-Acetylated-Acetyl-Acceptors | several | - | - | -
TRANS-RXN-269 | -> | several | - | - | -
acetic ester transport (extracellular) | -> | several | - | - | -

Subsystem: alginate biosynthesis II (bacterial)